One subsystem of AGORA2 Salmonella enterica subsp enterica serovar Typhimurium str STm12, a genome-scale metabolic model of Salmonella enterica subsp enterica serovar Typhimurium str STm12, version 2.01: 13 reactions and 12 genes.

- ATP + pantetheine <=> ADP + H+ + Pantetheine 4-phosphate in the cytosol. ATP:Pantothenate 4-Phosphotransferase (EC 2.7.1.33), encoded by 1218152.3.4271_7.peg. MetaNetX MNXR5843.
- ATP + H+ + Pantetheine 4-phosphate => Dephospho-CoA + Diphosphate in the cytosol. Phosphopantetheine Adenylyltransferase (Ec 2.7.7.3), encoded by 1218152.3.3862_15.peg. MetaNetX MNXR4514.
- ATP + Dephospho-CoA => ADP + CoA + H+ in the cytosol. Dephospho Coenzyme A Kinase (EC 2.7.1.24), encoded by 1218152.3.152_12.peg. Rhea 18248; KEGG R00130; MetaNetX MNXR97762.
- 2-Dehydropantoate <=> 3-methyl-2-oxobutanoate + formaldehyde in the cytosol. 2 dehydropantoate formaldehyde lyase 3 methyl 2 oxobutanoate forming, encoded by B580_RS28965. MetaNetX MNXR7147.
- 3-methyl-2-oxobutanoate + H2O + 5,10-Methylenetetrahydrofolate => 2-Dehydropantoate + 5,6,7,8-Tetrahydrofolate in the cytosol. 3-methyl-2-oxobutanoate hydroxymethyltransferase (EC 2.1.2.11), encoded by 1218152.3.199.peg. MetaNetX MNXR3626.
- 2-Dehydropantoate + H+ + NADPH => NADP+ + (R)-Pantoate in the cytosol. 2-dehydropantoate 2-reductase (EC 1.1.1.169), encoded by 1218152.3.2714.peg or 1218152.3.470.peg.
- beta-alanine + ATP + (R)-Pantoate => AMP + H+ + (R)-Pantothenate + Diphosphate in the cytosol. pantothenate synthase (EC 6.3.2.1), encoded by 1218152.3.198.peg. MetaNetX MNXR4088.
- ATP + (R)-Pantothenate => D-4-Phosphopantothenate + ADP + H+ in the cytosol. Pantothenate Kinase (EC 2.7.1.33), encoded by 1218152.3.4271_7.peg. Rhea 16376; KEGG R03018; MetaNetX MNXR103050.
- D-4-Phosphopantothenate + ATP + L-cysteine => N-((R)-4-Phosphopantothenoyl)-L-cysteine + AMP + H+ + Diphosphate in the cytosol. Phosphopantothenate-Cysteine Ligase (EC 6.3.2.-, 6.3.2.5), encoded by B580_RS45165. Rhea 25159; KEGG R04230; MetaNetX MNXR103120.
- N-((R)-4-Phosphopantothenoyl)-L-cysteine + H+ => CO2 + Pantetheine 4-phosphate in the cytosol. Phosphopantothenoylcysteine Decarboxylase (EC 4.1.1.36), encoded by 1218152.3.3867.peg. Rhea 16796; KEGG R03269; MetaNetX MNXR103098.
- D-4-Phosphopantothenate + CTP + L-cysteine => N-((R)-4-Phosphopantothenoyl)-L-cysteine + CMP + H+ + Diphosphate in the cytosol. (R)-4-Phosphopantothenate:L-Cysteine Ligase Ec:6.3.2.5, encoded by 1218152.3.3867.peg. MetaNetX MNXR4400.
- apoprotein + CoA => acyl carrier protein + H+ + adenosine 3,5-bismonophosphate(4-) in the cytosol. acyl-carrier protein synthase (EC 2.7.8.7), encoded by B580_RS47905. MetaNetX MNXR81542.
- acyl carrier protein + H2O => apoprotein + H+ + Pantetheine 4-phosphate in the cytosol. [acyl-carrier-protein] phosphodiesterase (EC 3.1.4.14), encoded by B580_RS33685. MetaNetX MNXR81549.

Genes: B580_RS28965, B580_RS47905, B580_RS33685, 1218152.3.152_12.peg, 1218152.3.2714.peg, 1218152.3.470.peg, 1218152.3.199.peg, 1218152.3.198.peg, 1218152.3.4271_7.peg, 1218152.3.3867.peg, B580_RS45165, 1218152.3.3862_15.peg

Subsystem: CoA synthesis